AGORA2 Salmonella enterica subsp enterica serovar Typhi str BL196: Nitrogen metabolism
Organism: Salmonella enterica subsp enterica serovar Typhi str BL196
3 reactions and 3 genes.

reaction | equation | compartment | EC | gene rule | PMID
NADH:hydroxylamine oxidoreductase | H2O + NAD+ + Ammonium ⇌ 2 H+ + Hydroxylamine + NADH | cytosol | - | STBL196_RS0117625 or WP_000458773.1 | -
nitric oxide dioxygenase | NADH + 2 Nitric oxide + 2 O2 → H+ + NAD+ + 2 Nitrate | cytosol | 1.14.12.17 | 1156917.3.2702_88.peg | -
nitric oxide dioxygenase | NADPH + 2 Nitric oxide + 2 O2 → H+ + NADP+ + 2 Nitrate | cytosol | 1.14.12.17 | 1156917.3.2702_88.peg | -